A KEGG organism pathway
Organism: Methanosarcina mazei C16 (Prokaryotes > Archaea > Methanobacteriota > Methanosarcina) (part 5 of 5)
Derived from the reference map by orthology, which does not show that the pathway is active here.

Further reactions:
* Methanethiol <=> 2-(Methylthio)ethanesulfonate. Methanethiol + Coenzyme M <=> 2-(Methylthio)ethanesulfonate + Hydrogen sulfide (R09997, EC 2.1.1.251). Catalysed by methylthiol:coenzyme M methyltransferase: MSMAC_2181; methylated-thiol--corrinoid protein: MSMAC_2182.
* Methanethiol <=> Dimethyl sulfide. S-Adenosyl-L-methionine + Methanethiol <=> S-Adenosyl-L-homocysteine + Dimethyl sulfide (R11546, EC 2.1.1.334). Catalysed by methanethiol S-methyltransferase: MSMAC_1270.
* L-Methionine <=> Methanethiol. L-Methionine + H2O <=> Methanethiol + Ammonia + 2-Oxobutanoate (R00654, EC 4.4.1.11). Catalysed by methionine-gamma-lyase: MSMAC_2948.
* Cob(I)yrinate a,c diamide <=> Adenosyl cobyrinate a,c diamide. Cob(I)yrinate a,c diamide + ATP <=> Adenosyl cobyrinate a,c diamide + Triphosphate (R05220, EC 2.5.1.17). Catalysed by cob(I)alamin adenosyltransferase: MSMAC_2895.
* 1-(5'-Phosphoribosyl)-5-amino-4-imidazolecarboxamide <=> 5-Amino-4-imidazolecarboxyamide. 1-(5'-Phosphoribosyl)-5-amino-4-imidazolecarboxamide + Diphosphate <=> 5-Amino-4-imidazolecarboxyamide + 5-Phospho-alpha-D-ribose 1-diphosphate (R04378, EC 2.4.2.7). Catalysed by adenine phosphoribosyltransferase: MSMAC_1627.
* IMP <=> Inosine. ATP + Inosine <=> ADP + IMP (R01131, EC 2.7.1.73). Catalysed by nucleoside kinase: MSMAC_2104.
* Hypoxanthine <=> Adenine. Adenine + H2O <=> Hypoxanthine + Ammonia (R01244, EC 3.5.4.2). Catalysed by adenine deaminase: MSMAC_1311.
* 2-Oxobutanoate <=> Propanoyl-CoA. 2 Oxidized ferredoxin + 2-Oxobutanoate + CoA <=> 2 Reduced ferredoxin + Propanoyl-CoA + CO2 + 2 H+ (R01199, EC 1.2.7.1). Catalysed by pyruvate ferredoxin oxidoreductase alpha subunit: MSMAC_3346; pyruvate ferredoxin oxidoreductase beta subunit: MSMAC_3347; pyruvate ferredoxin oxidoreductase delta subunit: MSMAC_3345; pyruvate ferredoxin oxidoreductase gamma subunit: MSMAC_3344.
* (S)-3-Methyl-2-oxopentanoic acid <=> (S)-2-Methylbutanoyl-CoA. (S)-3-Methyl-2-oxopentanoic acid + CoA + 2 Oxidized ferredoxin <=> (S)-2-Methylbutanoyl-CoA + CO2 + 2 Reduced ferredoxin + H+ (R08567, EC 1.2.7.7). Catalysed by 2-oxoisovalerate ferredoxin oxidoreductase alpha subunit: MSMAC_2850; 2-oxoisovalerate ferredoxin oxidoreductase beta subunit: MSMAC_2849; 2-oxoisovalerate ferredoxin oxidoreductase delta subunit: MSMAC_2851.
* D-Fructose <=> D-Fructose 6-phosphate. ATP + D-Fructose <=> ADP + D-Fructose 6-phosphate (R00760, EC 2.7.1.4). Catalysed by fructokinase: MSMAC_2902.
* D-Fructose 1-phosphate <=> Glycerone phosphate. D-Fructose 1-phosphate <=> Glycerone phosphate + D-Glyceraldehyde (R02568, EC 4.1.2.13). Catalysed by fructose-bisphosphate aldolase / 6-deoxy-5-ketofructose 1-phosphate synthase: MSMAC_0605; fructose-bisphosphate aldolase / 2-amino-3,7-dideoxy-D-threo-hept-6-ulosonate synthase: MSMAC_0045, MSMAC_1391.
* D-Fructose 1-phosphate <=> 6-Deoxy-5-ketofructose 1-phosphate. Methylglyoxal + D-Fructose 1-phosphate <=> D-Glyceraldehyde + 6-Deoxy-5-ketofructose 1-phosphate (R10050, EC 2.2.1.11). Catalysed by fructose-bisphosphate aldolase / 6-deoxy-5-ketofructose 1-phosphate synthase: MSMAC_0605.
* beta-D-Glucose <=> beta-D-Glucose 6-phosphate. beta-D-Glucose + ADP <=> beta-D-Glucose 6-phosphate + AMP (R09086, EC 2.7.1.147). Catalysed by ADP-dependent phosphofructokinase/glucokinase: MSMAC_0811, MSMAC_0812.
* CTP <=> CMP. CTP + H2O <=> CMP + Diphosphate (R00515, EC 3.6.1.-). Catalysed by nucleoside triphosphate pyrophosphatase: MSMAC_1653.
* CMP <=> Cytidine. CMP + H2O <=> Cytidine + Orthophosphate (R00511, EC 3.1.3.5). Catalysed by 5'/3'-nucleotidase: MSMAC_3291.
* Uracil <=> Cytosine. Cytosine + H2O <=> Uracil + Ammonia (R00974, EC 3.5.4.1). Catalysed by cytosine/creatinine deaminase: MSMAC_3005.
* CMP <=> Cytidine. ATP + Cytidine <=> ADP + CMP (R00513, EC 2.7.1.213). Catalysed by nucleoside kinase: MSMAC_2104.
* CDP <=> CMP. ATP + CMP <=> ADP + CDP (R00512, EC 2.7.4.25). Catalysed by CMP/dCMP kinase: MSMAC_1914.
* dUDP <=> dUMP. ATP + dUMP <=> ADP + dUDP (R02098, EC 2.7.4.9). Catalysed by dTMP kinase: MSMAC_0197.
* dUMP <=> dCMP. dCMP + H2O <=> dUMP + Ammonia (R01663, EC 3.5.4.12). Catalysed by dCMP deaminase: MSMAC_3261.
* dUTP <=> UTP. UTP + Formate <=> dUTP + CO2 + H2O (R11635, EC 1.1.98.6). Catalysed by ribonucleoside-triphosphate reductase (formate): MSMAC_3322.
* CTP <=> dCTP. CTP + Formate <=> dCTP + CO2 + H2O (R11636, EC 1.1.98.6). Catalysed by ribonucleoside-triphosphate reductase (formate): MSMAC_3322.
* L-Lysine <=> (3S)-3,6-Diaminohexanoate (R00461, EC 5.4.3.2). Catalysed by lysine 2,3-aminomutase: MSMAC_0391.
* L-Lysine <=> (2R,3R)-3-Methylornithine (R10010, EC 5.4.99.58). Catalysed by methylornithine synthase: MSMAC_3242.
* (2R,3R)-3-Methylornithine <=> (2R,3R)-3-Methylornithinyl-N6-lysine. L-Lysine + (2R,3R)-3-Methylornithine + ATP <=> (2R,3R)-3-Methylornithinyl-N6-lysine + Products of ATP breakdown (R10011, EC 6.3.2.59). Catalysed by 3-methylornithine--L-lysine ligase: MSMAC_3243.
* (2R,3R)-3-Methylornithinyl-N6-lysine <=> (2R,3R)-3-Methylglutamyl-5-semialdehyde-N6-lysine. (2R,3R)-3-Methylornithinyl-N6-lysine + NAD+ + H2O <=> (2R,3R)-3-Methylglutamyl-5-semialdehyde-N6-lysine + Ammonia + NADH + H+ (R10012, EC 1.4.1.-). Catalysed by 3-methylornithyl-N6-L-lysine dehydrogenase: MSMAC_3244.
* L-Serine <=> 5,10-Methylenetetrahydromethanopterin. L-Serine + 5,6,7,8-Tetrahydromethanopterin <=> 5,10-Methylenetetrahydromethanopterin + Glycine + H2O (R09099, EC 2.1.2.1). Catalysed by glycine hydroxymethyltransferase: MSMAC_0850.
* Protoporphyrin <=> Magnesium protoporphyrin. ATP + Protoporphyrin + Magnesium cation + H2O <=> ADP + Orthophosphate + Magnesium protoporphyrin + 2 H+ (R03877, EC 6.6.1.1). Catalysed by magnesium chelatase subunit D: MSMAC_1740.
* Hydroxyproline <=> L-1-Pyrroline-3-hydroxy-5-carboxylate. Hydroxyproline + NAD+ <=> L-1-Pyrroline-3-hydroxy-5-carboxylate + NADH + H+ (R03291, EC 1.5.1.2). Catalysed by pyrroline-5-carboxylate reductase: MSMAC_0508.
* Hydroxyproline <=> L-1-Pyrroline-3-hydroxy-5-carboxylate. Hydroxyproline + NADP+ <=> L-1-Pyrroline-3-hydroxy-5-carboxylate + NADPH + H+ (R03293, EC 1.5.1.2). Catalysed by pyrroline-5-carboxylate reductase: MSMAC_0508.
* alpha-D-Ribose 1-phosphate <=> D-Ribose 5-phosphate (R01057, EC 5.4.2.2). Catalysed by phosphomannomutase / phosphoglucomutase: MSMAC_3166.
* UMP <=> UTP. UTP + H2O <=> UMP + Diphosphate (R00662, EC 3.6.1.-). Catalysed by nucleoside triphosphate pyrophosphatase: MSMAC_1653.
* UMP <=> Uridine. UMP + H2O <=> Uridine + Orthophosphate (R00963, EC 3.1.3.5). Catalysed by 5'/3'-nucleotidase: MSMAC_3291.
* Riboflavin <=> FMN. CTP + Riboflavin <=> CDP + FMN (R08574, EC 2.7.1.161). Catalysed by riboflavin kinase, archaea type: MSMAC_1469.
* Thiamin diphosphate <=> Thiamin monophosphate. Thiamin diphosphate + H2O <=> Thiamin monophosphate + Orthophosphate (R00615, EC 3.6.1.-). Catalysed by ribosome biogenesis GTPase / thiamine phosphate phosphatase: MSMAC_2310.
* Thiamin diphosphate <=> Thiamin triphosphate. Thiamin diphosphate + ADP <=> Thiamin triphosphate + AMP (R11319, EC 2.7.4.3). Catalysed by adenylate kinase: MSMAC_1909.
* Inositol 1-phosphate <=> myo-Inositol. Inositol 1-phosphate + H2O <=> myo-Inositol + Orthophosphate (R01185, EC 3.1.3.25). Catalysed by myo-inositol-1(or 4)-monophosphatase: MSMAC_1181.
* Menaquinone <=> Menaquinol. Menaquinone + H+ + NADH <=> Menaquinol + NAD+ (R02964, EC 1.6.5.2). Catalysed by NAD(P)H dehydrogenase (quinone): MSMAC_3107; NAD(P)H dehydrogenase (quinone): MSMAC_1977.
* L-Aspartate 4-semialdehyde <=> L-Homocysteine. Hydrogen sulfide + L-Aspartate 4-semialdehyde + 2 Reduced ferredoxin + 2 H+ <=> L-Homocysteine + H2O + 2 Oxidized ferredoxin (R12505, EC 2.8.1.16). Catalysed by L-aspartate semialdehyde sulfurtransferase: MSMAC_2424; L-aspartate semialdehyde sulfurtransferase ferredoxin: MSMAC_2425.
* 2,5-Dioxopentanoate <=> 2-Oxoglutarate. 2,5-Dioxopentanoate + NAD+ + H2O <=> 2-Oxoglutarate + NADH + H+ (R11768, EC 1.2.1.-). Catalysed by alpha-ketoglutaric semialdehyde dehydrogenase: MSMAC_2631.
* Adenosyl cobyrinate hexaamide <=> Adenosyl cobinamide. Adenosyl cobyrinate hexaamide + (R)-1-Aminopropan-2-ol <=> Adenosyl cobinamide + H2O (R05226, EC 3.5.1.90). Catalysed by adenosylcobinamide hydrolase: MSMAC_2488.
* Phenylacetyl-CoA <=> Phenylacetic acid. Phenylacetyl-CoA + H2O <=> Phenylacetic acid + CoA (R09840, EC 3.1.2.-). Catalysed by acyl-CoA thioesterase: MSMAC_1640.
* Formylanthranilate <=> Anthranilate. Formylanthranilate + H2O <=> Formate + Anthranilate (R00988, EC 3.5.1.9). Catalysed by arylformamidase: MSMAC_1224.
* 3-Hydroxyanthranilate <=> Cinnavalininate. 2 3-Hydroxyanthranilate + 4 Oxygen <=> Cinnavalininate + 2 Superoxide + 2 Hydrogen peroxide + 2 H+ (R02670, EC 1.11.1.6). Catalysed by catalase: MSMAC_1690, MSMAC_2309, MSMAC_2497.
* Nicotinate D-ribonucleotide <=> Nicotinate. Nicotinate D-ribonucleotide + Diphosphate + ADP + Orthophosphate <=> Nicotinate + 5-Phospho-alpha-D-ribose 1-diphosphate + ATP + H2O + H+ (R01724, EC 6.3.4.21). Catalysed by nicotinate phosphoribosyltransferase: MSMAC_2947.
* Nicotinate D-ribonucleotide <=> Deamino-NAD+. Deamino-NAD+ + H2O <=> AMP + Nicotinate D-ribonucleotide (R03004, EC 3.6.1.22). Catalysed by NAD+ diphosphatase: MSMAC_2291.
* Nicotinate D-ribonucleotide <=> Nicotinate D-ribonucleoside. Nicotinate D-ribonucleotide + H2O <=> Nicotinate D-ribonucleoside + Orthophosphate (R03346, EC 3.1.3.5). Catalysed by 5'/3'-nucleotidase: MSMAC_3291.
* NAD+ <=> NADP+. ATP + NAD+ <=> ADP + NADP+ (R00104, EC 2.7.1.23). Catalysed by NAD+ kinase: MSMAC_1182.
* dGDP <=> dGTP. dGTP + Pyruvate <=> dGDP + Phosphoenolpyruvate (R01858, EC 2.7.1.40). Catalysed by pyruvate kinase: MSMAC_0604.
* dCDP <=> dCMP. ATP + dCMP <=> ADP + dCDP (R01665, EC 2.7.4.25). Catalysed by CMP/dCMP kinase: MSMAC_1914.
* 4-Methyl-2-oxopentanoate <=> 3-Methylbutanoyl-CoA. 4-Methyl-2-oxopentanoate + CoA + 2 Oxidized ferredoxin <=> 3-Methylbutanoyl-CoA + CO2 + 2 Reduced ferredoxin + H+ (R08566, EC 1.2.7.7). Catalysed by 2-oxoisovalerate ferredoxin oxidoreductase alpha subunit: MSMAC_2850; 2-oxoisovalerate ferredoxin oxidoreductase beta subunit: MSMAC_2849; 2-oxoisovalerate ferredoxin oxidoreductase delta subunit: MSMAC_2851.
* L-Alanine <=> Pyruvate. L-Alanine + NAD+ + H2O <=> Pyruvate + Ammonia + NADH + H+ (R00396, EC 1.4.1.1). Catalysed by alanine dehydrogenase: MSMAC_2576.
* Formylmethanofuran <=> Formate. Formylmethanofuran + H2O <=> Formate + Methanofuran (R08060, EC 1.2.7.12). Catalysed by formylmethanofuran dehydrogenase subunit A: MSMAC_1719, MSMAC_3121; formylmethanofuran dehydrogenase subunit B: MSMAC_1720, MSMAC_2620, MSMAC_3118; formylmethanofuran dehydrogenase subunit C: MSMAC_1718, MSMAC_3120; formylmethanofuran dehydrogenase subunit D: MSMAC_1721, MSMAC_2619, MSMAC_3119; 4Fe-4S ferredoxin: MSMAC_2624, MSMAC_3122; 4Fe-4S ferredoxin: MSMAC_1575, MSMAC_2621; formylmethanofuran dehydrogenase subunit E: MSMAC_3084, MSMAC_3123.
* Formate <=> CO2. Formate + Coenzyme F420 <=> CO2 + Reduced coenzyme F420 (R10797, EC 1.17.98.3). Catalysed by formate dehydrogenase (coenzyme F420) beta subunit: MSMAC_2581; formate dehydrogenase (coenzyme F420) alpha subunit: MSMAC_2582.
* Links Coenzyme M + 5-Methyl-H4SPT and 2-(Methylthio)ethanesulfonate + Tetrahydrosarcinapterin. 5-Methyl-H4SPT + Coenzyme M + 2 Sodium cation(side 1) <=> Tetrahydrosarcinapterin + 2-(Methylthio)ethanesulfonate + 2 Sodium cation(side 2) (R12291, EC 7.2.1.4). Catalysed by tetrahydromethanopterin S-methyltransferase subunit A: MSMAC_2003, MSMAC_2402, MSMAC_3144; tetrahydromethanopterin S-methyltransferase subunit B: MSMAC_3143; tetrahydromethanopterin S-methyltransferase subunit C: MSMAC_3142; tetrahydromethanopterin S-methyltransferase subunit D: MSMAC_3141; tetrahydromethanopterin S-methyltransferase subunit E: MSMAC_3140; tetrahydromethanopterin S-methyltransferase subunit F: MSMAC_3145; tetrahydromethanopterin S-methyltransferase subunit G: MSMAC_3146; tetrahydromethanopterin S-methyltransferase subunit H: MSMAC_2399, MSMAC_3147.
* Indole <=> L-Tryptophan. L-Serine + Indole <=> L-Tryptophan + H2O (R00674, EC 4.2.1.20). Catalysed by tryptophan synthase alpha chain: MSMAC_1220; tryptophan synthase beta chain: MSMAC_1221; tryptophan synthase beta chain: MSMAC_0966.
* dTTP <=> dTMP. dTTP + H2O <=> dTMP + Diphosphate (R11323, EC 3.6.1.-). Catalysed by nucleoside triphosphate pyrophosphatase: MSMAC_1653.
* Thymidine <=> dTMP. dTMP + H2O <=> Thymidine + Orthophosphate (R01569, EC 3.1.3.5). Catalysed by 5'/3'-nucleotidase: MSMAC_3291.
* Coenzyme F420 <=> Coenzyme F420-3. ATP + Coenzyme F420 + L-Glutamate <=> ADP + Coenzyme F420-3 + Orthophosphate (R09401, EC 6.3.2.32). Catalysed by gamma-F420-2:alpha-L-glutamate ligase: MSMAC_2094.
* Biotin <=> Biotinyl-5'-AMP. ATP + Biotin <=> Diphosphate + Biotinyl-5'-AMP (R01074, EC 6.3.4.15). Catalysed by BirA family transcriptional regulator, biotin operon repressor / biotin---[acetyl-CoA-carboxylase] ligase: MSMAC_1580.
* Biotinyl-5'-AMP <=> Holo-[carboxylase]. Biotinyl-5'-AMP + Apo-[carboxylase] <=> AMP + Holo-[carboxylase] (R05145, EC 6.3.4.15). Catalysed by BirA family transcriptional regulator, biotin operon repressor / biotin---[acetyl-CoA-carboxylase] ligase: MSMAC_1580.
* HCO3- <=> CO2. HCO3- + H+ <=> CO2 + H2O (R10092, EC 4.2.1.1). Catalysed by carbonic anhydrase: MSMAC_2945.
* Starch <=> Dextrin. Starch <=> Dextrin + Maltose (R02112, EC 3.2.1.1). Catalysed by alpha-amylase: MSMAC_0463; alpha-amylase: MSMAC_0462.
* Maltodextrin <=> Maltose. Maltodextrin + H2O <=> Maltose (R11262, EC 3.2.1.1). Catalysed by alpha-amylase: MSMAC_0463; alpha-amylase: MSMAC_0462.
* S-Adenosyl-L-homocysteine <=> S-Inosyl-L-homocysteine. S-Adenosyl-L-homocysteine + H2O <=> S-Inosyl-L-homocysteine + Ammonia (R00193, EC 3.5.4.28). Catalysed by 5-methylthioadenosine/S-adenosylhomocysteine deaminase: MSMAC_2032.
* S-Inosyl-L-homocysteine <=> L-Homocysteine. S-Inosyl-L-homocysteine + H2O <=> Inosine + L-Homocysteine (R12588, EC 3.13.1.9). Catalysed by S-inosyl-L-homocysteine hydrolase: MSMAC_2031.
* Galactosylceramide <=> Sulfatide. Sulfatide + H2O <=> Galactosylceramide + Sulfate (R04856, EC 3.1.6.1). Catalysed by arylsulfatase: MSMAC_1636.
* Reduced FMN <=> Prenylated FMNH2. Dimethylallyl phosphate + Reduced FMN <=> Prenylated FMNH2 + Orthophosphate (R11225, EC 2.5.1.129). Catalysed by flavin prenyltransferase: MSMAC_1622.
* Formaldehyde <=> Formate. Formaldehyde + NAD+ + H2O <=> Formate + NADH + H+ (R00604, EC 1.2.1.46). Catalysed by glutathione-independent formaldehyde dehydrogenase: MSMAC_0572.
* 5,6,7,8-Tetrahydromethanopterin + Formaldehyde <=> 5,10-Methylenetetrahydromethanopterin. 5,6,7,8-Tetrahydromethanopterin + Formaldehyde <=> 5,10-Methylenetetrahydromethanopterin + H2O (R08058, EC 4.2.1.147). Catalysed by bifunctional enzyme Fae/Hps: MSMAC_0037.
* Molybdoenzyme molybdenum cofactor <=> Guanylyl molybdenum cofactor. Molybdoenzyme molybdenum cofactor + GTP <=> Guanylyl molybdenum cofactor + Diphosphate (R11581, EC 2.7.7.77). Catalysed by molybdenum cofactor guanylyltransferase: MSMAC_1191.
* 5-Oxoproline <=> L-Glutamate. ATP + 5-Oxoproline + 2 H2O <=> ADP + Orthophosphate + L-Glutamate (R00251, EC 3.5.2.9). Catalysed by 5-oxoprolinase (ATP-hydrolysing): MSMAC_1313.
* Propanoate <=> Propanoyl-CoA. ATP + Propanoate + CoA <=> ADP + Orthophosphate + Propanoyl-CoA (R00920, EC 6.2.1.13). Catalysed by acetate---CoA ligase (ADP-forming) subunit alpha: MSMAC_0947; acetate---CoA ligase (ADP-forming) subunit beta: MSMAC_0793.
* Propanoate <=> Propanoyl-CoA. ATP + Propanoate + CoA <=> AMP + Diphosphate + Propanoyl-CoA (R00925, EC 6.2.1.1). Catalysed by acetyl-CoA synthetase: MSMAC_2852.
* Propanoate <=> Propanoyl phosphate. ATP + Propanoate <=> ADP + Propanoyl phosphate (R01353, EC 2.7.2.1). Catalysed by acetate kinase: MSMAC_0792.
* myo-Inositol 4-phosphate <=> myo-Inositol. myo-Inositol 4-phosphate + H2O <=> myo-Inositol + Orthophosphate (R01186, EC 3.1.3.25). Catalysed by myo-inositol-1(or 4)-monophosphatase: MSMAC_1181.
* 5-Hydroxy-N-formylkynurenine <=> 5-Hydroxykynurenine. 5-Hydroxy-N-formylkynurenine + H2O <=> 5-Hydroxykynurenine + Formate (R04911, EC 3.5.1.9). Catalysed by arylformamidase: MSMAC_1224.
* 3,4-Dihydroxymandelaldehyde <=> 3,4-Dihydroxyphenylethyleneglycol. 3,4-Dihydroxyphenylethyleneglycol + NAD+ <=> 3,4-Dihydroxymandelaldehyde + NADH + H+ (R04880, EC 1.1.1.1). Catalysed by alcohol dehydrogenase: MSMAC_1167.
* Creatinine <=> N-Methylhydantoin. Creatinine + H2O <=> N-Methylhydantoin + Ammonia (R02922, EC 3.5.4.21). Catalysed by cytosine/creatinine deaminase: MSMAC_3005.
* D-Glucose 6-phosphate <=> D-Fructose 6-phosphate (R00771, EC 5.3.1.9). Catalysed by glucose-6-phosphate isomerase, archaeal: MSMAC_1707.
* D-Glucose 6-phosphate <=> 1D-myo-Inositol 3-phosphate (R07324, EC 5.5.1.4). Catalysed by myo-inositol-1-phosphate synthase: MSMAC_3325.
* Cys-Gly <=> Glycine + L-Cysteine. Cys-Gly + H2O <=> L-Cysteine + Glycine (R00899, EC 3.4.11.2, 3.4.13.-). Catalysed by aminopeptidase N: MSMAC_2380; dipeptidase D: MSMAC_1162.
* R-S-Cysteinylglycine <=> S-Substituted L-cysteine. R-S-Cysteinylglycine + H2O <=> S-Substituted L-cysteine + Glycine (R04951, EC 3.4.11.2, 3.4.13.-). Catalysed by aminopeptidase N: MSMAC_2380; dipeptidase D: MSMAC_1162.
* Glutathione disulfide <=> Glutathione. 2 Glutathione + NADP+ <=> Glutathione disulfide + NADPH + H+ (R00115, EC 1.8.1.7). Catalysed by glutathione reductase (NADPH): MSMAC_0427.
* L-Fuculose 1-phosphate <=> Glycerone phosphate. L-Fuculose 1-phosphate <=> Glycerone phosphate + (S)-Lactaldehyde (R02262, EC 4.1.2.17). Catalysed by L-fuculose-phosphate aldolase: MSMAC_3152.
* (R)-Malate <=> Pyruvate. (R)-Malate + NAD+ <=> Pyruvate + CO2 + NADH + H+ (R00215, EC 1.1.1.83). Catalysed by tartrate dehydrogenase/decarboxylase / D-malate dehydrogenase: MSMAC_3199.
* L-Asparagine <=> L-Aspartate. ATP + L-Aspartate + L-Glutamine + H2O <=> AMP + Diphosphate + L-Asparagine + L-Glutamate (R00578, EC 6.3.5.4). Catalysed by asparagine synthase (glutamine-hydrolysing): MSMAC_1202, MSMAC_3307.
* ITP <=> IMP. ITP + H2O <=> IMP + Diphosphate (R00720, EC 3.6.1.66). Catalysed by XTP/dITP diphosphohydrolase: MSMAC_0707.
* ITP <=> IDP. ATP + IDP <=> ADP + ITP (R00722, EC 2.7.4.6). Catalysed by nucleoside-diphosphate kinase: MSMAC_2217.
* Ethanol <=> Acetaldehyde. Ethanol + NAD+ <=> Acetaldehyde + NADH + H+ (R00754, EC 1.1.1.1). Catalysed by alcohol dehydrogenase: MSMAC_1167.
* 5-Methylcytosine <=> Thymine. 5-Methylcytosine + H2O <=> Thymine + Ammonia (R01411, EC 3.5.4.1). Catalysed by cytosine/creatinine deaminase: MSMAC_3005.
* Cob(I)alamin <=> Cobamide coenzyme. ATP + Cob(I)alamin <=> Triphosphate + Cobamide coenzyme (R01492, EC 2.5.1.17). Catalysed by cob(I)alamin adenosyltransferase: MSMAC_2895.
* Deoxycytidine <=> dCMP. dCMP + H2O <=> Deoxycytidine + Orthophosphate (R01664, EC 3.1.3.5). Catalysed by 5'/3'-nucleotidase: MSMAC_3291.
* (R)-S-Lactoylglutathione <=> (R)-Lactate. (R)-S-Lactoylglutathione + H2O <=> Glutathione + (R)-Lactate (R01736, EC 3.1.2.6). Catalysed by hydroxyacylglutathione hydrolase: MSMAC_0029, MSMAC_1337.
* Nicotinamide-beta-riboside <=> Nicotinamide D-ribonucleotide. Nicotinamide D-ribonucleotide + H2O <=> Nicotinamide-beta-riboside + Orthophosphate (R02323, EC 3.1.3.5). Catalysed by 5'/3'-nucleotidase: MSMAC_3291.
* Nicotinamide D-ribonucleotide <=> NAD+. NAD+ + H2O <=> AMP + Nicotinamide D-ribonucleotide (R00103, EC 3.6.1.22). Catalysed by NAD+ diphosphatase: MSMAC_2291.
* Nicotinamide D-ribonucleotide <=> NAD+. ATP + Nicotinamide D-ribonucleotide <=> Diphosphate + NAD+ (R00137, EC 2.7.7.1). Catalysed by nicotinamide-nucleotide adenylyltransferase: MSMAC_0684.
* Deoxyuridine <=> dUMP. dUMP + H2O <=> Deoxyuridine + Orthophosphate (R02102, EC 3.1.3.5). Catalysed by 5'/3'-nucleotidase: MSMAC_3291.
* (R)-S-Lactoylglutathione <=> Methylglyoxal. (R)-S-Lactoylglutathione <=> Glutathione + Methylglyoxal (R02530, EC 4.4.1.5). Catalysed by lactoylglutathione lyase: MSMAC_3004.
* beta-D-Fructose 6-phosphate <=> alpha-D-Glucose 6-phosphate. alpha-D-Glucose 6-phosphate <=> beta-D-Fructose 6-phosphate (R02740, EC 5.3.1.9). Catalysed by glucose-6-phosphate isomerase, archaeal: MSMAC_1707.
* 3-Oxoacyl-[acyl-carrier protein] <=> (3R)-3-Hydroxyacyl-[acyl-carrier protein]. (3R)-3-Hydroxyacyl-[acyl-carrier protein] + NADP+ <=> 3-Oxoacyl-[acyl-carrier protein] + NADPH + H+ (R02767, EC 1.1.1.100). Catalysed by 3-oxoacyl-[acyl-carrier protein] reductase: MSMAC_2810.
* XTP <=> Xanthosine 5'-phosphate. XTP + H2O <=> Xanthosine 5'-phosphate + Diphosphate (R02720, EC 3.6.1.66). Catalysed by XTP/dITP diphosphohydrolase: MSMAC_0707.
* Reduced coenzyme F420 <=> Coenzyme F420. Coenzyme F420 + Hydrogen <=> Reduced coenzyme F420 (R03025, EC 1.12.98.1). Catalysed by coenzyme F420 hydrogenase subunit alpha: MSMAC_2996; coenzyme F420 hydrogenase subunit beta: MSMAC_0093, MSMAC_0352, MSMAC_2999; coenzyme F420 hydrogenase subunit delta: MSMAC_2997; coenzyme F420 hydrogenase subunit gamma: MSMAC_2998.
* 3'-AMP <=> Adenosine. 3'-AMP + H2O <=> Adenosine + Orthophosphate (R01562, EC 3.1.3.6). Catalysed by 5'/3'-nucleotidase: MSMAC_3291.
* 3'-UMP <=> Uridine. 3'-UMP + H2O <=> Uridine + Orthophosphate (R01877, EC 3.1.3.6). Catalysed by 5'/3'-nucleotidase: MSMAC_3291.
* Carbamate <=> Carbamoyl phosphate. ATP + Carbamate <=> ADP + Carbamoyl phosphate (R01395, EC 6.3.5.5). Catalysed by carbamoyl-phosphate synthase large subunit: MSMAC_2641; carbamoyl-phosphate synthase small subunit: MSMAC_2640.
* L-Selenocysteine <=> L-Alanine + Hydrogen selenide. L-Selenocysteine + Reduced acceptor <=> Hydrogen selenide + L-Alanine + Acceptor (R03599, EC 4.4.1.16). Catalysed by cysteine desulfurase / selenocysteine lyase: MSMAC_3171.
* Phylloquinone <=> Phylloquinol. Phylloquinone + NADH + H+ <=> Phylloquinol + NAD+ (R03816, EC 1.6.5.2). Catalysed by NAD(P)H dehydrogenase (quinone): MSMAC_3107; NAD(P)H dehydrogenase (quinone): MSMAC_1977.
* Glutaminyl-tRNA <=> L-Glutamyl-tRNA(Gln). Glutaminyl-tRNA + L-Glutamate + Orthophosphate + ADP <=> L-Glutamyl-tRNA(Gln) + L-Glutamine + ATP + H2O (R03905, EC 6.3.5.7). Catalysed by aspartyl-tRNA(Asn)/glutamyl-tRNA(Gln) amidotransferase subunit A: MSMAC_0091; aspartyl-tRNA(Asn)/glutamyl-tRNA(Gln) amidotransferase subunit B: MSMAC_0090; aspartyl-tRNA(Asn)/glutamyl-tRNA(Gln) amidotransferase subunit C: MSMAC_0092; glutamyl-tRNA(Gln) amidotransferase subunit E: MSMAC_2629; glutamyl-tRNA(Gln) amidotransferase subunit D: MSMAC_2052.
* 3'-CMP <=> Cytidine. 3'-CMP + H2O <=> Cytidine + Orthophosphate (R02370, EC 3.1.3.6). Catalysed by 5'/3'-nucleotidase: MSMAC_3291.
* Selenohomocysteine <=> L-Selenomethionine. Selenohomocysteine + 5-Methyltetrahydropteroyltri-L-glutamate <=> L-Selenomethionine + Tetrahydropteroyltri-L-glutamate (R09365, EC 2.1.1.14). Catalysed by 5-methyltetrahydropteroyltriglutamate--homocysteine methyltransferase: MSMAC_0832, MSMAC_3308, MSMAC_3309.
* L-Selenomethionine <=> Methaneselenol. L-Selenomethionine + H2O <=> Methaneselenol + Ammonia + 2-Oxobutanoate (R04770, EC 4.4.1.11). Catalysed by methionine-gamma-lyase: MSMAC_2948.
* L-Selenomethionine <=> Selenomethionyl-tRNA(Met). ATP + L-Selenomethionine + tRNA(Met) <=> AMP + Diphosphate + Selenomethionyl-tRNA(Met) (R04773, EC 6.1.1.10). Catalysed by methionyl-tRNA synthetase: MSMAC_0457.
* Guanosine 3'-phosphate <=> Guanosine. Guanosine 3'-phosphate + H2O <=> Guanosine + Orthophosphate (R02148, EC 3.1.3.6). Catalysed by 5'/3'-nucleotidase: MSMAC_3291.
* trans-3-Chloroallyl aldehyde <=> trans-3-Chloro-2-propene-1-ol. trans-3-Chloro-2-propene-1-ol + NAD+ <=> trans-3-Chloroallyl aldehyde + NADH + H+ (R05233, EC 1.1.1.1). Catalysed by alcohol dehydrogenase: MSMAC_1167.
* cis-3-Chloroallyl aldehyde <=> cis-3-Chloro-2-propene-1-ol. cis-3-Chloro-2-propene-1-ol + NAD+ <=> cis-3-Chloroallyl aldehyde + NADH + H+ (R05234, EC 1.1.1.1). Catalysed by alcohol dehydrogenase: MSMAC_1167.
* cis-2-Chloro-4-carboxymethylenebut-2-en-1,4-olide <=> 2-Chloromaleylacetate. cis-2-Chloro-4-carboxymethylenebut-2-en-1,4-olide + H2O <=> 2-Chloromaleylacetate (R05511, EC 3.1.1.45). Catalysed by carboxymethylenebutenolidase: MSMAC_2180.
* Cobalt-precorrin 3 <=> Cobalt-precorrin 4. Cobalt-precorrin 3 + S-Adenosyl-L-methionine <=> Cobalt-precorrin 4 + S-Adenosyl-L-homocysteine (R05809, EC 2.1.1.131). Catalysed by precorrin-3B C17-methyltransferase / cobalt-factor III methyltransferase: MSMAC_0310.
* (R,R)-Tartaric acid <=> 2-Hydroxy-3-oxosuccinate. (R,R)-Tartaric acid + NAD+ <=> 2-Hydroxy-3-oxosuccinate + NADH + H+ (R06180, EC 1.1.1.93). Catalysed by tartrate dehydrogenase/decarboxylase / D-malate dehydrogenase: MSMAC_3199.
* 4-Fluoromuconolactone <=> 2-Maleylacetate. 4-Fluoromuconolactone + H2O <=> 2-Maleylacetate + Hydrofluoric acid (R08121, EC 3.1.1.45). Catalysed by carboxymethylenebutenolidase: MSMAC_2180.
* (S)-2-Aminobutanoate <=> 2-Oxobutanoate. (S)-2-Aminobutanoate + 2-Oxoglutarate <=> 2-Oxobutanoate + L-Glutamate (R10991, EC 2.6.1.42). Catalysed by branched-chain amino acid aminotransferase: MSMAC_0261.

Other genes on the map:
* MSMAC_0378: putative ABC transporter ATP-binding protein [K00400]
* MSMAC_0413: Methyl coenzyme M reductase system component A2 [K00400]
* MSMAC_0534: V-type ATP synthase subunit G [K02107]
* MSMAC_0540: V-type ATP synthase subunit A [K02117; EC 7.1.2.2, 7.2.2.1]
* MSMAC_0541: V-type ATP synthase subunit B [K02118]
* MSMAC_0538: V-type ATP synthase subunit C [K02119]
* MSMAC_0542: V-type ATP synthase subunit D [K02120]
* MSMAC_0537: V-type ATP synthase subunit E [K02121]
* MSMAC_0539: V-type ATP synthase subunit F [K02122]
* MSMAC_0535: V-type ATP synthase subunit I [K02123]
* MSMAC_0536: V-type ATP synthase subunit K [K02124]
* MSMAC_0070: Methyl coenzyme M reductase operon protein C [K03421]
* MSMAC_0069: Methyl coenzyme M reductase operon protein D [K03422]

This pathway is Metabolic pathways - Methanosarcina mazei C16.
KEGG pathway mmac01100

Modules complete in this genome:
* Valine/isoleucine biosynthesis, pyruvate => valine / 2-oxobutanoate => isoleucine (M00019)
* Serine biosynthesis, glycerate-3P => serine (M00020)
* Tryptophan biosynthesis, chorismate => tryptophan (M00023)
* Methanogenesis, methanol => methane (M00356)
* Methanogenesis, acetate => methane (M00357)
* C10-C20 isoprenoid biosynthesis, bacteria (M00364)
* C10-C20 isoprenoid biosynthesis, archaea (M00365)
* Ornithine biosynthesis, glutamate => ornithine (M00028)
* Adenine ribonucleotide biosynthesis, IMP => ADP,ATP (M00049)
* De novo pyrimidine biosynthesis, glutamine (+ PRPP) => UMP (M00051)
* Pyrimidine ribonucleotide biosynthesis, UMP => UDP/UTP,CDP/CTP (M00052)
* Citrate cycle, first carbon oxidation, oxaloacetate => 2-oxoglutarate (M00010)
* Glycolysis, core module involving three-carbon compounds (M00002)
* PRPP biosynthesis, ribose-5P => PRPP (M00005)
* Glycolysis (Embden-Meyerhof pathway), glucose => pyruvate (M00001)
* Proline biosynthesis, glutamate => proline (M00015)
* F420 biosynthesis, archaea (M00378)
* Isoleucine biosynthesis, pyruvate => 2-oxobutanoate (M00535)
* Acetyl-CoA pathway, CO2 => acetyl-CoA (M00422)
* Methanogenesis, methylamine/dimethylamine/trimethylamine => methane (M00563)
* 2-Oxocarboxylic acid chain extension, 2-oxoglutarate => 2-oxoadipate => 2-oxopimelate => 2-oxosuberate (M00608)
* Methanogenesis, CO2 => methane (M00567)
* V/A-type ATPase, prokaryotes (M00159)
* Phosphate acetyltransferase-acetate kinase pathway, acetyl-CoA => acetate (M00579)
* Pentose phosphate pathway, archaea, fructose-6P => ribose-5P (M00580)
* Leucine biosynthesis, 2-oxoisovalerate => 2-oxoisocaproate (M00432)
* CAM (Crassulacean acid metabolism), dark (M00168)
* Pyruvate oxidation, pyruvate => acetyl-CoA (M00307)
* Nitrogen fixation, nitrogen => ammonia (M00175)
* C5 isoprenoid biosynthesis, mevalonate pathway, archaea (M00849)
* Arginine biosynthesis, ornithine => arginine (M00844)
* Heme biosynthesis, archaea, siroheme => heme (M00847)
* dTDP-L-Rha biosynthesis, Glc-1P => dTDP-L-Rha (M00793)
* Coenzyme F430 biosynthesis, sirohydrochlorin => coenzyme F430 (M00836)
* Molybdenum cofactor biosynthesis, GTP => molybdenum cofactor (M00880)
* Pentose bisphosphate pathway (nucleoside degradation), archaea, nucleoside/NMP => 3-PGA/glycerone phosphate (M00968)
* UDP-GlcNAc biosynthesis, prokaryotes, Fru-6P => UDP-GlcNAc (M00909)
* Pyridoxal phosphate biosynthesis, R5P + glyceraldehyde-3P + glutamine => pyridoxal-P (M00916)
* Methanofuran biosynthesis (M00935)
* Thiamine biosynthesis, archaea, AIR (+ NAD+) => TMP/TPP (M00896)
* Thiamine salvage pathway, HMP/HET => TMP (M00899)
* GDP-Man biosynthesis, Fru-6P => GDP-Man (M01000)
